Pyrimidine catabolism in Mycobacterium abscessus M94
Subsystem of AGORA2 Mycobacterium abscessus M94, a genome-scale metabolic model of Mycobacterium abscessus M94, version 2.01. It holds 7 reactions and 6 genes.
Reactions are grouped by the subsystem they have in other AGORA2 strains.

1. Cytidine Deaminase, EC 3.5.4.5
   Cytidine + Water + proton => Ammonium + Uridine  (cytoplasm)
   Genes: S7W_RS13020

2. Deoxycytidine Deaminase, EC 3.5.4.5
   Deoxycytidine + Water + proton => Deoxyuridine + Ammonium  (cytoplasm)
   Genes: S7W_RS13020

3. Dihydropyrimidinase (5, 6-Dihydrouracil), EC 3.5.2.2
   5,6-dihydrouracil + Water => N-carbamoyl-beta-alaninate + proton  (cytoplasm)
   Genes: S7W_RS14130

4. Dihydropyrimidinase (Dihydrothymine), EC 3.5.2.2
   5,6-dihydrothymine + Water => 3-Ureidoisobutyrate + proton  (cytoplasm)
   Genes: S7W_RS14130

5. DUTP Diphosphatase, EC 3.6.1.-, 3.6.1.23, 3.6.1.9
   dUTP + Water => dUMP + proton + Diphosphate  (cytoplasm)
   Genes: S7W_RS05115

6. Thymidine Phosphorylase, EC 2.4.2.2, 2.4.2.4
   hydrogenphosphate + Thymidine <=> 2-Deoxy-D-ribose 1-phosphate + Thymine  (cytoplasm)
   Genes: S7W_RS13015

7. P1,P4-Bis(5-nucleosyl)-tetraphosphate nucleotidohydrolase, EC 3.6.1.17
   Water + P1,P4-Bis(5-uridyl) tetraphosphate; UppppU <=> 2 proton + UMP + UTP  (cytoplasm)
   Genes: S7W_RS15780 or S7W_RS05830

Genes: S7W_RS13020, S7W_RS14130, S7W_RS05115, S7W_RS13015, S7W_RS15780, S7W_RS05830